One subsystem of AGORA2 Treponema denticola ATCC 33521, a genome-scale metabolic model of Treponema denticola ATCC 33521, version 2.01: 4 reactions and 4 genes.

1. Histidase, EC 4.3.1.3
   L-histidine => Ammonium + Urocanate  (cytosol)
   Genes: HMPREF9735_RS11855

2. Urocanase, EC 4.2.1.49
   H2O + Urocanate => 4-Imidazolone-5-propanoate  (cytosol)
   Genes: HMPREF9735_RS02865

3. Imidazolonepropionase, EC 3.5.2.7
   4-Imidazolone-5-propanoate + H2O => N-Formimidoyl-L-glutamate + H+  (cytosol)
   Genes: HMPREF9735_RS01785

4. Imidazole Acetaldeyde Dehydrogenase, EC 1.2.1.3
   H2O + imidazole-4-acetaldehyde + NAD+ => 2 H+ + imidazol-4-ylacetate + NADH  (cytosol)
   Genes: HMPREF9735_RS03305

Subsystem: Histidine metabolism